One subsystem of EMBL GEMs Granulicatella adiacens ATCC 49175, a genome-scale metabolic model of Granulicatella adiacens ATCC 49175: 3 reactions.
The model file names no subsystems; reactions are grouped by the subsystem or pathway that their identifiers have in BiGG, VMH, KEGG or MetaCyc, so a group may be only a fragment of its pathway.

- ATP + 9 CoA + 7 FAD + 8 H2O + 8 NAD+ + Octadecenoate (n-C18:1) => 9 Acetyl-CoA + AMP + 7 FADH2 + 8 H+ + 8 NADH + Diphosphate in the cytosol. FAO10, no gene assigned.
- ATP + 9 CoA + 8 FAD + 8 H2O + 8 NAD+ + Octadecanoate (n-C18:0) => 9 Acetyl-CoA + AMP + 8 FADH2 + 8 H+ + 8 NADH + Diphosphate in the cytosol. Fatty acid oxidation (octadecanoate), no gene assigned.
- H2O + Phosphatidyl 1D myo inositol => 1,2-Diacyl-sn-glycerol (dihexadecanoyl, n-C16:0) + H+ + 1D-myo-Inositol 1-phosphate in the cytosol. PLCD, no gene assigned.

Subsystem: Fatty Acid Metabolism